Glucosinolate biosynthesis in Homo sapiens
Subsystem of Path2Models BMID000000140905, a genome-scale metabolic model of Homo sapiens. It holds 4 reactions and 5 genes.
The model assigns no subsystems; reactions are grouped by the KEGG pathway of their KEGG reaction, so a group may be only a fragment of its pathway. Arrows are two-way because the pipeline did not curate directions.

1. L-methionine:2-oxo-acid aminotransferase (MNXR18258_i), EC 2.6.1.-, 2.6.1.88
   4-methylthio-2-oxobutanoate + an L-amino acid ⇌ a 2-oxocarboxylate + L-methionine zwitterion  (intracellular)

2. L-Valine:2-oxoglutarate aminotransferase (MNXR32586_i), EC 2.6.1.42, 2.6.1.6
   3-methyl-2-oxobutanoate + L-glutamate ⇌ L-valine zwitterion + 2-oxoglutarate  (intracellular)
   Genes: BCAT1 or BCAT2 or MetaCyc_HS02761_MONOMER or MetaCyc_HS00753_MONOMER

3. L-Isoleucine:2-oxoglutarate aminotransferase (MNXR31743_i), EC 2.6.1.42, 2.6.1.67
   2-oxoglutarate + L-isoleucine zwitterion ⇌ (S)-3-methyl-2-oxovalerate + L-glutamate  (intracellular)
   Genes: BCAT1 or BCAT2 or IL4I1 or MetaCyc_HS02761_MONOMER or MetaCyc_HS00753_MONOMER

4. L-Leucine:2-oxoglutarate aminotransferase (MNXR31792_i), EC 2.6.1.42, 2.6.1.6, 2.6.1.67
   4-methyl-2-oxopentanoate + L-glutamate ⇌ L-leucine zwitterion + 2-oxoglutarate  (intracellular)
   Genes: BCAT1 or BCAT2 or MetaCyc_HS02761_MONOMER or MetaCyc_HS00753_MONOMER

Genes: BCAT1, BCAT2, MetaCyc_HS02761_MONOMER, MetaCyc_HS00753_MONOMER, IL4I1